Aromatic Compounds Degradation, B Ketoadipate pathway in an organism or community that the file does not name
Subsystem of SRR9274842.asm1 (Gibbons-Lab/2021_microbiome_course_data), a genome-scale metabolic model of an organism or community that the file does not name. It holds 5 reactions.
The model file names no subsystems; reactions are grouped by the subsystem or pathway that their identifiers have in BiGG, VMH, KEGG or MetaCyc, so a group may be only a fragment of its pathway.

1. 4 hydroxybenzoate NADPHoxygen oxidoreductase  3 hydroxylating, EC 1.14.13.2, 1.14.13.33
   4-Hydroxybenzoate + H+ + NADPH + O2 → 3,4-Dihydroxybenzoate + H2O + NADP+  (cytosol)

2. Protocatechuate 3 4 dioxygenase, EC 1.13.11.3
   3,4-Dihydroxybenzoate + O2 → Cis,cis-Butadiene-1,2,4-tricarboxylate + 2 H+  (cytosol)

3. 3 carboxy cis cis muconate cycloisomerase, EC 5.5.1.2
   Cis,cis-Butadiene-1,2,4-tricarboxylate + H+ → 4-Carboxymuconolactone  (cytosol)

4. 3-oxoadipate enol-lactone hydrolase, EC 3.1.1.24
   5-Oxo-4,5-dihydrofuran-2-acetate + H2O → 3-Oxoadipate + H+  (cytosol)

5. 3-oxoadipate CoA-transferase, EC 2.8.3.6
   3-Oxoadipate + Succinyl-CoA → 3-Oxoadipyl-CoA + Succinate  (cytosol)